KBase model GCF_000219805.1: Nicotinate and nicotinamide metabolism
Organism: Weissella koreensis KACC 15510
10 reactions and 6 genes.
The model file names no subsystems; reactions are grouped by the subsystem or pathway that their identifiers have in BiGG, VMH, KEGG or MetaCyc, so a group may be only a fragment of its pathway.

- Phosphate + N-Ribosylnicotinamide <-> H+ + Nicotinamide + Ribose 1-phosphate in the cytosol. N-Ribosylnicotinamide:orthophosphate ribosyltransferase (EC 2.4.2.1), encoded by deoD [WKK_RS04285].
- H2O + Nicotinamide -> NH3 + Niacin in the cytosol. Nicotinamide amidohydrolase (EC 3.5.1.19, 3.5.1.4), encoded by WKK_RS01340.
- Phosphate + Nicotinate D-ribonucleoside <-> H+ + Niacin + Ribose 1-phosphate in the cytosol. Nicotinate D-ribonucleoside:orthophosphate ribosyltransferase (EC 2.4.2.1), encoded by deoD [WKK_RS04285].
- PPi + Nicotinate ribonucleotide <-> PRPP + Niacin in the cytosol. Nicotinate D-ribonucleotide:diphosphate phosphoribosyltransferase (EC 2.4.2.11), encoded by WKK_RS03195.
- H+ + PRPP + Quinolinate -> CO2 + PPi + Nicotinate ribonucleotide in the cytosol. Nicotinate-nucleotide:pyrophosphate phosphoribosyltransferase (carboxylating) (EC 2.4.2.19), no gene assigned.
- ATP + Nicotinate ribonucleotide <-> PPi + Deamido-NAD in the cytosol. ATP:nicotinamide-nucleotide adenylyltransferase (EC 2.7.7.1, 2.7.7.18), encoded by WKK_RS05360.
- ATP + NH3 + Deamido-NAD -> NAD + PPi + AMP + 2 H+ in the cytosol. deamido-NAD+:ammonia ligase (AMP-forming) (EC 6.3.1.5, 6.3.5.1), encoded by nadE [WKK_RS03190].
- ATP + NAD <-> NADP + ADP + H+ in the cytosol. ATP:NAD+ 2'-phosphotransferase (EC 2.7.1.23), encoded by WKK_RS01490.
- O2 + L-Aspartate -> H2O2 + H+ + Iminoaspartate in the cytosol. L-aspartate:oxygen oxidoreductase (EC 1.4.3.16), no gene assigned.
- Glycerone-phosphate + Iminoaspartate -> 2 H2O + Phosphate + Quinolinate in the cytosol. glycerone phosphate:iminosuccinate alkyltransferase (cyclizing) (EC 2.5.1.72), no gene assigned.

Genes: WKK_RS01340, WKK_RS05360, deoD, WKK_RS03195, WKK_RS01490, nadE